Lactobacillus brantae DSM 23927 (Tjmoutinho/Lactobacillus): One carbon pool by folate
Organism: Lacticaseibacillus brantae DSM 23927
8 reactions and 6 genes.
The model file names no subsystems; reactions are grouped by the subsystem or pathway that their identifiers have in BiGG, VMH, KEGG or MetaCyc, so a group may be only a fragment of its pathway.

reaction | equation | compartment | EC | gene rule | PMID
5,10-methylenetetrahydrofolate:NADP+ oxidoreductase | NADP + 5-10-Methylenetetrahydrofolate <=> NADPH + 5-10-Methenyltetrahydrofolate | cytosol | 1.5.1.5 | 1423727_._3_._peg_._534 and 1423727_._3_._peg_._534 | -
5,10-Methenyltetrahydrofolate 5-hydrolase(decyclizing) | H2O + 5-10-Methenyltetrahydrofolate <=> H+ + 10-Formyltetrahydrofolate | cytosol | 3.5.4.9 | 1423727_._3_._peg_._365 or (1423727_._3_._peg_._534 and 1423727_._3_._peg_._534) | -
Formate:tetrahydrofolate ligase (ADP-forming) | ATP + Formate + Tetrahydrofolate <=> ADP + Phosphate + 10-Formyltetrahydrofolate | cytosol | 6.3.4.3 | 1423727_._3_._peg_._365 | -
5-Formyltetrahydrofolate:L-glutamate N-formiminotransferase | L-Glutamate + 5-Formyltetrahydrofolate <=> H+ + Tetrahydrofolate + N-Formyl-L-glutamate | cytosol | 2.1.2.5 | 1423727_._3_._peg_._522 | -
5,6,7,8-Tetrahydrofolate:NADP+ oxidoreductase | NADP + Tetrahydrofolate <=> NADPH + H+ + Dihydrofolate | cytosol | 1.5.1.3 | 1423727_._3_._peg_._1807 or 1423727_._3_._peg_._326 | -
Dihydrofolate:NADP+ oxidoreductase | NADP + Dihydrofolate <=> NADPH + H+ + Folate | cytosol | 1.5.1.3 | 1423727_._3_._peg_._1807 or 1423727_._3_._peg_._326 | -
5-Formyltetrahydrofolate cyclo-ligase (ADP-forming) | ATP + 5-Formyltetrahydrofolate => ADP + Phosphate + 5-10-Methenyltetrahydrofolate | cytosol | 6.3.3.2 | 1423727_._3_._peg_._926 | -
5-methyltetrahydrofolate:NADP+ oxidoreductase | NADPH + H+ + 5-10-Methylenetetrahydrofolate => NADP + 5-Methyltetrahydrofolate | cytosol | 1.5.1.20 | - | -

Genes: 1423727_._3_._peg_._534, 1423727_._3_._peg_._522, 1423727_._3_._peg_._365, 1423727_._3_._peg_._926, 1423727_._3_._peg_._1807, 1423727_._3_._peg_._326